One subsystem of G61_gf (liaochen1988/Deep_learning_metabolomics_Sergei), a genome-scale metabolic model of an organism or community that the file does not name: 3 reactions.
The model file names no subsystems; reactions are grouped by the subsystem or pathway that their identifiers have in BiGG, VMH, KEGG or MetaCyc, so a group may be only a fragment of its pathway.

reaction | equation | compartment | EC | gene rule | PMID
DHPt | 4,5-dihydroxy-2,3-pentanedione [cytosol] → 4,5-dihydroxy-2,3-pentanedione [extracellular space] | several | - | - | -
Succinate transport via diffusion | Succinate [extracellular space] ⇌ Succinate [cytosol] | several | - | - | -
Thiamine transprot (passive - red blood cell) | Thiamin [extracellular space] ⇌ Thiamin [cytosol] | several | - | - | -

Subsystem: Transport of unknown mechanism